Pathway: Cornified envelope formation - Pedobacter sp. D749
KEGG pathway pev04382
Organism: Pedobacter sp. D749 (Prokaryotes > Bacteria > Bacteroidota > Pedobacter)
Derived from the reference map by orthology, which does not show that the pathway is active here.
Only part of this genome's gene assignments is listed here.
Class: Organismal Systems > Development and regeneration

## Genes
- KYH19_08710: glycosyl hydrolase [K01201; EC 3.2.1.45]
- hutH (KYH19_19325): histidine ammonia-lyase [K01745; EC 4.3.1.3]
